One subsystem of Path2Models BMID000000141196, a genome-scale metabolic model of Frankia sp. (strain CcI3): 26 reactions and 57 genes.
The model assigns no subsystems; reactions are grouped by the KEGG pathway of their KEGG reaction, so a group may be only a fragment of its pathway. Arrows are two-way because the pipeline did not curate directions.

- H(+) + phosphate + L-selenocysteinyl-tRNA(Sec) <-> selenophosphate + L-seryl-tRNA(Sec) in the intracellular. selenophosphate:L-seryl-tRNASec selenium transferase (EC 2.9.1.1), encoded by Francci3_0439 or MetaCyc_GI1F_452_MONOMER.
- H(+) + ATP + L-serine + tRNA(Sec) <-> diphosphate(3-) + AMP + L-seryl-tRNA(Sec) in the intracellular. L-serine:tRNASec ligase (AMP-forming) (EC 6.1.1.11), encoded by Francci3_1382 or MetaCyc_GI1F_1411_MONOMER.
- ATP + L-glutamate + tRNA(Glu) <-> diphosphate(3-) + AMP + L-glutamyl-tRNA(Glu) in the intracellular. L-glutamate:tRNA(Glu) ligase (AMP-forming) (EC 6.1.1.17, 6.1.1.24), encoded by Francci3_3219 or MetaCyc_GI1F_3260_MONOMER.
- H2O + ATP + L-glutamine zwitterion + L-glutamyl-tRNA(Glu) <-> 2 H(+) + ADP + L-glutamate + Gln-tRNA(Gln) + phosphate in the intracellular. Glu-tRNA(Gln):L-glutamine amido-ligase(ADP-forming) (EC 6.3.5.7), encoded by Francci3_3642 or Francci3_3644 or Francci3_3645 or MetaCyc_GI1F_3687_MONOMER or MetaCyc_GI1F_3689_MONOMER or MetaCyc_GI1F_3690_MONOMER.
- H(+) + diphosphate(3-) + AMP + Gln-tRNA(Gln) <-> ATP + L-glutamine zwitterion + tRNA(Gln) in the intracellular. L-Glutamine:tRNA(Gln) ligase (AMP-forming) (EC 6.1.1.18), no gene assigned.
- H2O + ATP + L-glutamine zwitterion + L-aspartyl-tRNA(Asn) <-> 2 H(+) + ADP + L-glutamate + Asn-tRNA(Asn) + phosphate in the intracellular. Asp-tRNA(Asn):L-glutamine amido-ligase (ADP-forming) (EC 6.3.5.6), encoded by Francci3_3642 or Francci3_3644 or Francci3_3645.
- H(+) + diphosphate(3-) + AMP + Asn-tRNA(Asn) <-> L-asparagine zwitterion + ATP + tRNA(Asn) in the intracellular. L-Asparagine:tRNA(Asn) ligase (AMP-forming) (EC 6.1.1.22), no gene assigned.
- H(+) + ATP + tRNA(Gln) + L-glutamate <-> diphosphate(3-) + AMP + L-glutamyl-tRNA(Glu) in the intracellular. L-Glutamate:tRNA(Gln) ligase (AMP-forming) (EC 6.1.1.24), encoded by MetaCyc_GI1F_3260_MONOMER.
- H(+) + diphosphate(3-) + AMP + L-isoleucyl-tRNA(Ile) <-> L-isoleucine zwitterion + ATP + tRNA(Ile) in the intracellular. L-Isoleucine:tRNA(Ile) ligase (AMP-forming) (EC 6.1.1.5), encoded by Francci3_1424 or MetaCyc_GI1F_1453_MONOMER.
- H(+) + diphosphate(3-) + AMP + L-histidyl-tRNA(His) <-> L-histidine zwitterion + ATP + tRNA(His) in the intracellular. L-Histidine:tRNA(His) ligase (AMP-forming) (EC 6.1.1.21), encoded by Francci3_3548 or MetaCyc_GI1F_3591_MONOMER.
- H(+) + diphosphate(3-) + AMP + L-phenylalanyl-tRNA(Phe) <-> ATP + tRNA(Phe) + L-phenylalanine in the intracellular. L-Phenylalanine:tRNA(Ala) ligase (AMP-forming) (EC 6.1.1.20), encoded by Francci3_3176 or Francci3_3177 or MetaCyc_GI1F_3216_MONOMER or MetaCyc_GI1F_3217_MONOMER.
- 2 H(+) + diphosphate(3-) + AMP + Arg-tRNA(Arg) <-> ATP + L-argininium(1+) + tRNA(Arg) in the intracellular. L-Arginine:tRNA(Arg) ligase (AMP-forming) (EC 6.1.1.19), encoded by Francci3_2705 or Francci3_3727 or MetaCyc_GI1F_2739_MONOMER or MetaCyc_GI1F_3775_MONOMER.
- H(+) + ATP + L-cysteine zwitterion + tRNA(Cys) <-> diphosphate(3-) + AMP + L-cysteinyl-tRNA(Cys) in the intracellular. L-Cysteine:tRNA(Cys) ligase (AMP-forming) (EC 6.1.1.16), encoded by Francci3_4251 or MetaCyc_GI1F_2676_MONOMER or MetaCyc_GI1F_4311_MONOMER.
- H(+) + diphosphate(3-) + AMP + glycyl-tRNA(Gly) <-> glycine + ATP + tRNA(Gly) in the intracellular. glycine:tRNA(Gly) ligase (AMP-forming) (EC 6.1.1.14), encoded by Francci3_1275 or MetaCyc_GI1F_1300_MONOMER.
- ATP + L-aspartate(1-) + tRNA(Asp) <-> diphosphate(3-) + AMP + L-aspartyl-tRNA(Asn) in the intracellular. L-Aspartate:tRNA(Asp) ligase (AMP-forming) (EC 6.1.1.12, 6.1.1.23), encoded by Francci3_0692 or MetaCyc_GI1F_709_MONOMER.
- H(+) + diphosphate(3-) + AMP + L-seryl-tRNA(Ser) <-> ATP + L-serine + tRNA(Ser) in the intracellular. L-Serine:tRNA(Ser) ligase (AMP-forming) (EC 6.1.1.11), encoded by Francci3_1382 or MetaCyc_GI1F_1411_MONOMER.
- H(+) + diphosphate(3-) + AMP + Met-tRNA(Met) <-> ATP + L-methionine zwitterion + tRNA(Met) in the intracellular. L-Methionine:tRNAMet ligase (AMP-forming) (EC 6.1.1.10), encoded by Francci3_0491 or Francci3_3273 or MetaCyc_GI1F_504_MONOMER or MetaCyc_GI1F_3315_MONOMER.
- H(+) + diphosphate(3-) + AMP + L-valyl-tRNA(Val) <-> L-valine zwitterion + ATP + tRNA(Val) in the intracellular. L-Valine:tRNAVal ligase (AMP-forming) (EC 6.1.1.9), encoded by Francci3_1314 or MetaCyc_GI1F_1339_MONOMER.
- H(+) + diphosphate(3-) + AMP + Ala-tRNA(Ala) <-> ATP + L-alanine zwitterion + tRNA(Ala) in the intracellular. L-Alanine:tRNA(Ala) ligase (AMP-forming) (EC 6.1.1.7), encoded by Francci3_3214 or MetaCyc_GI1F_3255_MONOMER.
- H(+) + ATP + L-lysinium(1+) + MNXM95609 <-> diphosphate(3-) + AMP + L-lysyl-tRNA(Lys) in the intracellular. L-Lysine:tRNALys ligase (AMP-forming) (EC 6.1.1.6), encoded by Francci3_0418 or Francci3_2745 or MetaCyc_GI1F_429_MONOMER.
- H(+) + diphosphate(3-) + AMP + Leu-tRNA(Leu) <-> L-leucine zwitterion + ATP + tRNA(Leu) in the intracellular. L-Leucine:tRNA(Leu) ligase (AMP-forming) (EC 6.1.1.4), encoded by Francci3_3901 or MetaCyc_GI1F_3952_MONOMER.
- H(+) + diphosphate(3-) + AMP + L-threonyl-tRNA(Thr) <-> L-threonine zwitterion + ATP + tRNA(Thr) in the intracellular. L-Threonine:tRNA(Thr) ligase (AMP-forming) (EC 6.1.1.3), encoded by Francci3_3147 or Francci3_3408 or MetaCyc_GI1F_3184_MONOMER or MetaCyc_GI1F_3451_MONOMER.
- H(+) + diphosphate(3-) + AMP + L-tryptophyl-tRNA(Trp) <-> ATP + tRNA(Trp) + L-tryptophan zwitterion in the intracellular. L-Tryptophan -tRNA(Trp) ligase (AMP-forming) (EC 6.1.1.2), encoded by Francci3_1867 or Francci3_3963 or MetaCyc_GI1F_1899_MONOMER or MetaCyc_GI1F_4016_MONOMER.
- H(+) + diphosphate(3-) + AMP + L-tyrosyl-tRNA(Tyr) <-> ATP + L-tyrosine zwitterion + tRNA(Tyr) in the intracellular. L-Tyrosine:tRNA(Tyr) ligase (AMP-forming) (EC 6.1.1.1), encoded by Francci3_3946 or MetaCyc_GI1F_3998_MONOMER.
- H(+) + diphosphate(3-) + AMP + L-prolyl-tRNA(Pro) <-> L-proline + ATP + tRNA(Pro) in the intracellular. L-proline:tRNA(Pro) ligase (AMP-forming) (EC 6.1.1.15), encoded by Francci3_4267 or MetaCyc_GI1F_4327_MONOMER.
- (6S)-5,6,7,8-tetrahydrofolate + N-formylmethionyl-tRNA(fMet) <-> 10-formyltetrahydrofolate(2-) + Met-tRNA(Met) in the intracellular. 10-Formyltetrahydrofolate:L-methionyl-tRNA N-formyltransferase (EC 2.1.2.9), encoded by Francci3_3190.

Subsystem: Aminoacyl-tRNA biosynthesis